# Cardiolipin Biosynthesis CL(8:0/a-15:0/16:0/25:0) (SMP0410063)

Organism: Mus musculus
Category: Metabolite Pathway / Metabolic

## Description
Cardiolipin (CL) is an important component of the inner mitochondrial membrane where it constitutes about 20% of the total lipid composition. It is essential for the optimal function of numerous enzymes that are involved in mitochondrial energy metabolism (Wikipedia). Cardiolipin biosynthesis occurs mainly in the mitochondria, but there also exists an alternative synthesis route for CDP-diacylglycerol that takes place in the endoplasmic reticulum. This second route may supplement this pathway. All membrane-localized enzymes are coloured dark green in the image. First, dihydroxyacetone phosphate (or glycerone phosphate) from glycolysis is used by the cytosolic enzyme glycerol-3-phosphate dehydrogenase [NAD(+)] to synthesize sn-glycerol 3-phosphate. Second, the mitochondrial outer membrane enzyme glycerol-3-phosphate acyltransferase esterifies an acyl-group to the sn-1 position of sn-glycerol 3-phosphate to form 1-acyl-sn-glycerol 3-phosphate (lysophosphatidic acid or LPA). Third, the enzyme 1-acyl-sn-glycerol-3-phosphate acyltransferase converts LPA into phosphatidic acid (PA or 1,2-diacyl-sn-glycerol 3-phosphate) by esterifying an acyl-group to the sn-2 position of the glycerol backbone. PA is then transferred to the inner mitochondrial membrane to continue cardiolipin synthesis. Fourth, magnesium-dependent phosphatidate cytidylyltransferase catalyzes the conversion of PA into CDP-diacylglycerol. Fifth, CDP-diacylglycerol--glycerol-3-phosphate 3-phosphatidyltransferase synthesizes phosphatidylglycerophosphate (PGP). Sixth, phosphatidylglycerophosphatase and protein-tyrosine phosphatase dephosphorylates PGP to form phosphatidylglycerol (PG). Last, cardiolipin synthase catalyzes the synthesis of cardiolipin by transferring a phosphatidyl group from a second CDP-diacylglycerol to PG. It requires a divalent metal cation cofactor.

## Reactions among these elements
1. Dihydroxyacetone phosphate + NADH => Glycerol 3-phosphate + NAD; catalysed by Glycerol-3-phosphate dehydrogenase [NAD(+)], cytoplasmic (Gpd1)
2. Octanoyl-CoA + Glycerol 3-phosphate => Coenzyme A + LysoPA(8:0/0:0); catalysed by Glycerol-3-phosphate acyltransferase (Gpam)
3. LysoPA(8:0/0:0) + Anteisopentadecanoyl-CoA => Coenzyme A + PA(8:0/a-15:0); catalysed by 1-Acyl-sn-glycerol-3-phosphate acyltransferase epsilon

## Proteins
Glycerol-3-phosphate dehydrogenase [NAD(+)], cytoplasmic (Gpd1, P13707); Glycerol-3-phosphate dehydrogenase [NAD(+)], cytoplasmic (Gpd1, Q5DTS5); 1-Acyl-sn-glycerol-3-phosphate acyltransferase epsilon (Agpat5, Q9D1E8); 1-acyl-sn-glycerol-3-phosphate acyltransferase epsilon (Agpat5, Q8CGN6); Phosphatidate cytidylyltransferase 2 (Cds2, Q99L43); Phosphatidate cytidylyltransferase 2 (Cds2, Q6NSU1); CDP-diacylglycerol--glycerol-3-phosphate 3-phosphatidyltransferase, mitochondrial (Pgs1, Q8BHF7); CDP-diacylglycerol--glycerol-3-phosphate 3-phosphatidyltransferase, mitochondrial (Pgs1, Q8R4R7); Phosphatidylglycerophosphatase and protein-tyrosine phosphatase 1 (Ptpmt1, Q66GT5); Phosphatidylglycerophosphatase and protein-tyrosine phosphatase 1 (Ptpmt1, Q9D622); Glycerol-3-phosphate acyltransferase; Cardiolipin synthase

## Genes in the diagram
Gpam, Crls1

## Metabolites
Anteisopentadecanoyl-CoA; CDP-DG(16:0/25:0); Coenzyme A; Cytidine monophosphate; Cytidine triphosphate; Dihydroxyacetone phosphate; Glycerol 3-phosphate; Hydrogen Ion; LysoPA(8:0/0:0); NAD; NADH; Octanoyl-CoA; PA(8:0/a-15:0); PG(16:0/16:0); Phosphate; Pyrophosphate; Water

## References
PMID 3027100, PMID 3755721, PMID 3015943, PMID 1721057, PMID 16682971, PMID 16141072